Pathway: Fatty acid metabolism - Citrobacter farmeri
KEGG pathway cfar01212
Organism: Citrobacter farmeri (Prokaryotes > Bacteria > Enterobacteria > Citrobacter)
Derived from the reference map by orthology, which does not show that the pathway is active here.
Class: Pathway map

## Fatty acid biosynthesis, elongation (module M00083, complete in this genome)
1) Acetyl-[acyl-carrier protein] + Malonyl-[acyl-carrier protein] => Acetoacetyl-[acp]. Acetyl-[acyl-carrier protein] + Malonyl-[acyl-carrier protein] <=> Acetoacetyl-[acp] + CO2 + Acyl-carrier protein (R04355, EC 2.3.1.179, 2.3.1.41). Catalysed by 3-oxoacyl-[acyl-carrier-protein] synthase I: CI104_01275, CI104_17780; 3-oxoacyl-[acyl-carrier-protein] synthase II: CI104_01260, CI104_10545, CI104_22840.
2) Acetoacetyl-[acp] => (3R)-3-Hydroxybutanoyl-[acyl-carrier protein]. (3R)-3-Hydroxybutanoyl-[acyl-carrier protein] + NADP+ <=> Acetoacetyl-[acp] + NADPH + H+ (R04533, EC 1.1.1.100). Catalysed by 3-oxoacyl-[acyl-carrier protein] reductase: CI104_01265, fabG (CI104_10535), CI104_20765, CI104_22825.
3) (3R)-3-Hydroxybutanoyl-[acyl-carrier protein] => But-2-enoyl-[acyl-carrier protein]. (3R)-3-Hydroxybutanoyl-[acyl-carrier protein] <=> But-2-enoyl-[acyl-carrier protein] + H2O (R04428, EC 4.2.1.59). Catalysed by 3-hydroxyacyl-[acyl-carrier protein] dehydratase / trans-2-decenoyl-[acyl-carrier protein] isomerase: CI104_09235; 3-hydroxyacyl-[acyl-carrier-protein] dehydratase: fabZ (CI104_05350).
4) But-2-enoyl-[acyl-carrier protein] => Butyryl-[acp]. Butyryl-[acp] + NAD+ <=> But-2-enoyl-[acyl-carrier protein] + NADH + H+ (R04429, EC 1.3.1.9). Catalysed by enoyl-[acyl-carrier protein] reductase I: CI104_14025. Alternatively: Butyryl-[acp] + NADP+ <=> But-2-enoyl-[acyl-carrier protein] + NADPH + H+ (R04430, EC 1.3.1.10). Catalysed by enoyl-[acyl-carrier protein] reductase I: CI104_14025.
5) Butyryl-[acp] + Malonyl-[acyl-carrier protein] => 3-Oxohexanoyl-[acp]. Butyryl-[acp] + Malonyl-[acyl-carrier protein] <=> 3-Oxohexanoyl-[acp] + CO2 + Acyl-carrier protein (R04952, EC 2.3.1.179, 2.3.1.41). Catalysed by 3-oxoacyl-[acyl-carrier-protein] synthase I: CI104_01275, CI104_17780; 3-oxoacyl-[acyl-carrier-protein] synthase II: CI104_01260, CI104_10545, CI104_22840.
6) 3-Oxohexanoyl-[acp] => (3R)-3-Hydroxyhexanoyl-[acyl-carrier protein]. (3R)-3-Hydroxyhexanoyl-[acyl-carrier protein] + NADP+ <=> 3-Oxohexanoyl-[acp] + NADPH + H+ (R04953, EC 1.1.1.100). Catalysed by 3-oxoacyl-[acyl-carrier protein] reductase: CI104_01265, fabG, CI104_20765, CI104_22825.
7) (3R)-3-Hydroxyhexanoyl-[acyl-carrier protein] => trans-Hex-2-enoyl-[acp]. (3R)-3-Hydroxyhexanoyl-[acyl-carrier protein] <=> trans-Hex-2-enoyl-[acp] + H2O (R04954, EC 4.2.1.59). Catalysed by 3-hydroxyacyl-[acyl-carrier protein] dehydratase / trans-2-decenoyl-[acyl-carrier protein] isomerase: CI104_09235; 3-hydroxyacyl-[acyl-carrier-protein] dehydratase: fabZ.
8) trans-Hex-2-enoyl-[acp] => Hexanoyl-[acp]. Hexanoyl-[acp] + NAD+ <=> trans-Hex-2-enoyl-[acp] + NADH + H+ (R04955, EC 1.3.1.9). Catalysed by enoyl-[acyl-carrier protein] reductase I: CI104_14025. Alternatively: Hexanoyl-[acp] + NADP+ <=> trans-Hex-2-enoyl-[acp] + NADPH + H+ (R04956, EC 1.3.1.10). Catalysed by enoyl-[acyl-carrier protein] reductase I: CI104_14025.
9) Hexanoyl-[acp] + Malonyl-[acyl-carrier protein] => 3-Oxooctanoyl-[acp]. Hexanoyl-[acp] + Malonyl-[acyl-carrier protein] <=> 3-Oxooctanoyl-[acp] + CO2 + Acyl-carrier protein (R04957, EC 2.3.1.179, 2.3.1.41). Catalysed by 3-oxoacyl-[acyl-carrier-protein] synthase I: CI104_01275, CI104_17780; 3-oxoacyl-[acyl-carrier-protein] synthase II: CI104_01260, CI104_10545, CI104_22840.
10) 3-Oxooctanoyl-[acp] => (3R)-3-Hydroxyoctanoyl-[acyl-carrier protein]. (3R)-3-Hydroxyoctanoyl-[acyl-carrier protein] + NADP+ <=> 3-Oxooctanoyl-[acp] + NADPH + H+ (R04536, EC 1.1.1.100). Catalysed by 3-oxoacyl-[acyl-carrier protein] reductase: CI104_01265, fabG, CI104_20765, CI104_22825.
11) (3R)-3-Hydroxyoctanoyl-[acyl-carrier protein] => trans-Oct-2-enoyl-[acp]. (3R)-3-Hydroxyoctanoyl-[acyl-carrier protein] <=> trans-Oct-2-enoyl-[acp] + H2O (R04537, EC 4.2.1.59). Catalysed by 3-hydroxyacyl-[acyl-carrier protein] dehydratase / trans-2-decenoyl-[acyl-carrier protein] isomerase: CI104_09235; 3-hydroxyacyl-[acyl-carrier-protein] dehydratase: fabZ.
12) trans-Oct-2-enoyl-[acp] => Octanoyl-[acp]. Octanoyl-[acp] + NAD+ <=> trans-Oct-2-enoyl-[acp] + NADH + H+ (R04958, EC 1.3.1.9). Catalysed by enoyl-[acyl-carrier protein] reductase I: CI104_14025. Alternatively: Octanoyl-[acp] + NADP+ <=> trans-Oct-2-enoyl-[acp] + NADPH + H+ (R04959, EC 1.3.1.10). Catalysed by enoyl-[acyl-carrier protein] reductase I: CI104_14025.
13) Octanoyl-[acp] + Malonyl-[acyl-carrier protein] => 3-Oxodecanoyl-[acp]. Octanoyl-[acp] + Malonyl-[acyl-carrier protein] <=> 3-Oxodecanoyl-[acp] + CO2 + Acyl-carrier protein (R04960, EC 2.3.1.179, 2.3.1.41). Catalysed by 3-oxoacyl-[acyl-carrier-protein] synthase I: CI104_01275, CI104_17780; 3-oxoacyl-[acyl-carrier-protein] synthase II: CI104_01260, CI104_10545, CI104_22840.
14) 3-Oxodecanoyl-[acp] => (3R)-3-Hydroxydecanoyl-[acyl-carrier protein]. (3R)-3-Hydroxydecanoyl-[acyl-carrier protein] + NADP+ <=> 3-Oxodecanoyl-[acp] + NADPH (R04534, EC 1.1.1.100). Catalysed by 3-oxoacyl-[acyl-carrier protein] reductase: CI104_01265, fabG, CI104_20765, CI104_22825.
15) (3R)-3-Hydroxydecanoyl-[acyl-carrier protein] => trans-Dec-2-enoyl-[acp]. (3R)-3-Hydroxydecanoyl-[acyl-carrier protein] <=> trans-Dec-2-enoyl-[acp] + H2O (R04535, EC 4.2.1.59). Catalysed by 3-hydroxyacyl-[acyl-carrier protein] dehydratase / trans-2-decenoyl-[acyl-carrier protein] isomerase: CI104_09235; 3-hydroxyacyl-[acyl-carrier-protein] dehydratase: fabZ.
16) trans-Dec-2-enoyl-[acp] => Decanoyl-[acp]. Decanoyl-[acp] + NAD+ <=> trans-Dec-2-enoyl-[acp] + NADH + H+ (R04961, EC 1.3.1.9). Catalysed by enoyl-[acyl-carrier protein] reductase I: CI104_14025. Alternatively: Decanoyl-[acp] + NADP+ <=> trans-Dec-2-enoyl-[acp] + NADPH + H+ (R04962, EC 1.3.1.10). Catalysed by enoyl-[acyl-carrier protein] reductase I: CI104_14025.
17) Decanoyl-[acp] + Malonyl-[acyl-carrier protein] => 3-Oxododecanoyl-[acp]. Decanoyl-[acp] + Malonyl-[acyl-carrier protein] <=> 3-Oxododecanoyl-[acp] + CO2 + Acyl-carrier protein (R04963, EC 2.3.1.179, 2.3.1.41). Catalysed by 3-oxoacyl-[acyl-carrier-protein] synthase I: CI104_01275, CI104_17780; 3-oxoacyl-[acyl-carrier-protein] synthase II: CI104_01260, CI104_10545, CI104_22840.
18) 3-Oxododecanoyl-[acp] => (3R)-3-Hydroxydodecanoyl-[acyl-carrier protein]. (3R)-3-Hydroxydodecanoyl-[acyl-carrier protein] + NADP+ <=> 3-Oxododecanoyl-[acp] + NADPH + H+ (R04964, EC 1.1.1.100). Catalysed by 3-oxoacyl-[acyl-carrier protein] reductase: CI104_01265, fabG, CI104_20765, CI104_22825.
19) (3R)-3-Hydroxydodecanoyl-[acyl-carrier protein] => trans-Dodec-2-enoyl-[acp]. (3R)-3-Hydroxydodecanoyl-[acyl-carrier protein] <=> trans-Dodec-2-enoyl-[acp] + H2O (R04965, EC 4.2.1.59). Catalysed by 3-hydroxyacyl-[acyl-carrier protein] dehydratase / trans-2-decenoyl-[acyl-carrier protein] isomerase: CI104_09235; 3-hydroxyacyl-[acyl-carrier-protein] dehydratase: fabZ.
20) trans-Dodec-2-enoyl-[acp] => Dodecanoyl-[acyl-carrier protein]. Dodecanoyl-[acyl-carrier protein] + NAD+ <=> trans-Dodec-2-enoyl-[acp] + NADH + H+ (R04724, EC 1.3.1.9). Catalysed by enoyl-[acyl-carrier protein] reductase I: CI104_14025. Alternatively: Dodecanoyl-[acyl-carrier protein] + NADP+ <=> trans-Dodec-2-enoyl-[acp] + NADPH + H+ (R04725, EC 1.3.1.10). Catalysed by enoyl-[acyl-carrier protein] reductase I: CI104_14025.
21) Dodecanoyl-[acyl-carrier protein] + Malonyl-[acyl-carrier protein] => 3-Oxotetradecanoyl-[acp]. Dodecanoyl-[acyl-carrier protein] + Malonyl-[acyl-carrier protein] <=> 3-Oxotetradecanoyl-[acp] + CO2 + Acyl-carrier protein (R04726, EC 2.3.1.179, 2.3.1.41). Catalysed by 3-oxoacyl-[acyl-carrier-protein] synthase I: CI104_01275, CI104_17780; 3-oxoacyl-[acyl-carrier-protein] synthase II: CI104_01260, CI104_10545, CI104_22840.
22) 3-Oxotetradecanoyl-[acp] => (3R)-3-Hydroxytetradecanoyl-[acyl-carrier protein]. (3R)-3-Hydroxytetradecanoyl-[acyl-carrier protein] + NADP+ <=> 3-Oxotetradecanoyl-[acp] + NADPH + H+ (R04566, EC 1.1.1.100). Catalysed by 3-oxoacyl-[acyl-carrier protein] reductase: CI104_01265, fabG, CI104_20765, CI104_22825.
23) (3R)-3-Hydroxytetradecanoyl-[acyl-carrier protein] => trans-Tetradec-2-enoyl-[acp]. (3R)-3-Hydroxytetradecanoyl-[acyl-carrier protein] <=> trans-Tetradec-2-enoyl-[acp] + H2O (R04568, EC 4.2.1.59). Catalysed by 3-hydroxyacyl-[acyl-carrier protein] dehydratase / trans-2-decenoyl-[acyl-carrier protein] isomerase: CI104_09235; 3-hydroxyacyl-[acyl-carrier-protein] dehydratase: fabZ.
24) trans-Tetradec-2-enoyl-[acp] => Tetradecanoyl-[acp]. Tetradecanoyl-[acp] + NAD+ <=> trans-Tetradec-2-enoyl-[acp] + NADH + H+ (R04966, EC 1.3.1.9). Catalysed by enoyl-[acyl-carrier protein] reductase I: CI104_14025. Alternatively: Tetradecanoyl-[acp] + NADP+ <=> trans-Tetradec-2-enoyl-[acp] + NADPH + H+ (R04967, EC 1.3.1.10). Catalysed by enoyl-[acyl-carrier protein] reductase I: CI104_14025.
25) Tetradecanoyl-[acp] + Malonyl-[acyl-carrier protein] => 3-Oxohexadecanoyl-[acp]. Tetradecanoyl-[acp] + Malonyl-[acyl-carrier protein] <=> 3-Oxohexadecanoyl-[acp] + CO2 + Acyl-carrier protein (R04968, EC 2.3.1.179, 2.3.1.41). Catalysed by 3-oxoacyl-[acyl-carrier-protein] synthase I: CI104_01275, CI104_17780; 3-oxoacyl-[acyl-carrier-protein] synthase II: CI104_01260, CI104_10545, CI104_22840.
26) 3-Oxohexadecanoyl-[acp] => (3R)-3-Hydroxypalmitoyl-[acyl-carrier protein]. (3R)-3-Hydroxypalmitoyl-[acyl-carrier protein] + NADP+ <=> 3-Oxohexadecanoyl-[acp] + NADPH + H+ (R04543, EC 1.1.1.100). Catalysed by 3-oxoacyl-[acyl-carrier protein] reductase: CI104_01265, fabG, CI104_20765, CI104_22825.
27) (3R)-3-Hydroxypalmitoyl-[acyl-carrier protein] => trans-Hexadec-2-enoyl-[acp]. (3R)-3-Hydroxypalmitoyl-[acyl-carrier protein] <=> trans-Hexadec-2-enoyl-[acp] + H2O (R04544, EC 4.2.1.59). Catalysed by 3-hydroxyacyl-[acyl-carrier protein] dehydratase / trans-2-decenoyl-[acyl-carrier protein] isomerase: CI104_09235; 3-hydroxyacyl-[acyl-carrier-protein] dehydratase: fabZ.
28) trans-Hexadec-2-enoyl-[acp] => Hexadecanoyl-[acp]. Hexadecanoyl-[acp] + NAD+ <=> trans-Hexadec-2-enoyl-[acp] + NADH + H+ (R04969, EC 1.3.1.9). Catalysed by enoyl-[acyl-carrier protein] reductase I: CI104_14025. Alternatively: Hexadecanoyl-[acp] + NADP+ <=> trans-Hexadec-2-enoyl-[acp] + NADPH + H+ (R04970, EC 1.3.1.10). Catalysed by enoyl-[acyl-carrier protein] reductase I: CI104_14025.

## beta-Oxidation (module M00087, complete in this genome)
1) Palmitoyl-CoA => trans-Hexadec-2-enoyl-CoA. Palmitoyl-CoA + FAD <=> trans-Hexadec-2-enoyl-CoA + FADH2 (R01279, EC 1.3.99.-). Catalysed by acyl-CoA dehydrogenase: fadE (CI104_05710).
2) trans-Hexadec-2-enoyl-CoA <=> (S)-3-Hydroxyhexadecanoyl-CoA. (S)-3-Hydroxyhexadecanoyl-CoA <=> trans-Hexadec-2-enoyl-CoA + H2O (R04738, EC 4.2.1.17). Catalysed by 3-hydroxyacyl-CoA dehydrogenase / enoyl-CoA hydratase / 3-hydroxybutyryl-CoA epimerase: fadJ (CI104_17830); 3-hydroxyacyl-CoA dehydrogenase / enoyl-CoA hydratase / 3-hydroxybutyryl-CoA epimerase / enoyl-CoA isomerase: fadB (CI104_24650).
3) (S)-3-Hydroxyhexadecanoyl-CoA <=> 3-Oxopalmitoyl-CoA. (S)-3-Hydroxyhexadecanoyl-CoA + NAD+ <=> 3-Oxopalmitoyl-CoA + NADH + H+ (R04737, EC 1.1.1.35). Catalysed by 3-hydroxyacyl-CoA dehydrogenase / enoyl-CoA hydratase / 3-hydroxybutyryl-CoA epimerase: fadJ; 3-hydroxyacyl-CoA dehydrogenase / enoyl-CoA hydratase / 3-hydroxybutyryl-CoA epimerase / enoyl-CoA isomerase: fadB.
4) 3-Oxopalmitoyl-CoA <=> Tetradecanoyl-CoA + Acetyl-CoA. Tetradecanoyl-CoA + Acetyl-CoA <=> CoA + 3-Oxopalmitoyl-CoA (R03991, EC 2.3.1.16). Catalysed by acetyl-CoA acyltransferase: fadI (CI104_17835), fadA (CI104_24655).
5) Tetradecanoyl-CoA => trans-Tetradec-2-enoyl-CoA. Tetradecanoyl-CoA + FAD <=> trans-Tetradec-2-enoyl-CoA + FADH2 (R03990, EC 1.3.99.-). Catalysed by acyl-CoA dehydrogenase: fadE.
6) trans-Tetradec-2-enoyl-CoA <=> (S)-3-Hydroxytetradecanoyl-CoA. (S)-3-Hydroxytetradecanoyl-CoA <=> trans-Tetradec-2-enoyl-CoA + H2O (R04740, EC 4.2.1.17). Catalysed by 3-hydroxyacyl-CoA dehydrogenase / enoyl-CoA hydratase / 3-hydroxybutyryl-CoA epimerase: fadJ; 3-hydroxyacyl-CoA dehydrogenase / enoyl-CoA hydratase / 3-hydroxybutyryl-CoA epimerase / enoyl-CoA isomerase: fadB.
7) (S)-3-Hydroxytetradecanoyl-CoA <=> 3-Oxotetradecanoyl-CoA. (S)-3-Hydroxytetradecanoyl-CoA + NAD+ <=> 3-Oxotetradecanoyl-CoA + NADH (R04739, EC 1.1.1.35). Catalysed by 3-hydroxyacyl-CoA dehydrogenase / enoyl-CoA hydratase / 3-hydroxybutyryl-CoA epimerase: fadJ; 3-hydroxyacyl-CoA dehydrogenase / enoyl-CoA hydratase / 3-hydroxybutyryl-CoA epimerase / enoyl-CoA isomerase: fadB.
8) 3-Oxotetradecanoyl-CoA <=> Lauroyl-CoA + Acetyl-CoA. Lauroyl-CoA + Acetyl-CoA <=> CoA + 3-Oxotetradecanoyl-CoA (R03858, EC 2.3.1.16). Catalysed by acetyl-CoA acyltransferase: fadI, fadA.
9) Lauroyl-CoA => 2-trans-Dodecenoyl-CoA. Lauroyl-CoA + FAD <=> 2-trans-Dodecenoyl-CoA + FADH2 (R03857, EC 1.3.99.-). Catalysed by acyl-CoA dehydrogenase: fadE.
10) 2-trans-Dodecenoyl-CoA <=> (S)-3-Hydroxydodecanoyl-CoA. (S)-3-Hydroxydodecanoyl-CoA <=> 2-trans-Dodecenoyl-CoA + H2O (R04170, EC 4.2.1.17). Catalysed by 3-hydroxyacyl-CoA dehydrogenase / enoyl-CoA hydratase / 3-hydroxybutyryl-CoA epimerase: fadJ; 3-hydroxyacyl-CoA dehydrogenase / enoyl-CoA hydratase / 3-hydroxybutyryl-CoA epimerase / enoyl-CoA isomerase: fadB.
11) (S)-3-Hydroxydodecanoyl-CoA <=> 3-Oxododecanoyl-CoA. (S)-3-Hydroxydodecanoyl-CoA + NAD+ <=> 3-Oxododecanoyl-CoA + NADH + H+ (R04741, EC 1.1.1.35). Catalysed by 3-hydroxyacyl-CoA dehydrogenase / enoyl-CoA hydratase / 3-hydroxybutyryl-CoA epimerase: fadJ; 3-hydroxyacyl-CoA dehydrogenase / enoyl-CoA hydratase / 3-hydroxybutyryl-CoA epimerase / enoyl-CoA isomerase: fadB.
12) 3-Oxododecanoyl-CoA <=> Decanoyl-CoA + Acetyl-CoA. Decanoyl-CoA + Acetyl-CoA <=> CoA + 3-Oxododecanoyl-CoA (R04742, EC 2.3.1.16). Catalysed by acetyl-CoA acyltransferase: fadI, fadA.
13) Decanoyl-CoA => trans-Dec-2-enoyl-CoA. Decanoyl-CoA + FAD <=> trans-Dec-2-enoyl-CoA + FADH2 (R04754, EC 1.3.99.-). Catalysed by acyl-CoA dehydrogenase: fadE.
14) trans-Dec-2-enoyl-CoA <=> (S)-Hydroxydecanoyl-CoA. (S)-Hydroxydecanoyl-CoA <=> trans-Dec-2-enoyl-CoA + H2O (R04744, EC 4.2.1.17). Catalysed by 3-hydroxyacyl-CoA dehydrogenase / enoyl-CoA hydratase / 3-hydroxybutyryl-CoA epimerase: fadJ; 3-hydroxyacyl-CoA dehydrogenase / enoyl-CoA hydratase / 3-hydroxybutyryl-CoA epimerase / enoyl-CoA isomerase: fadB.
15) (S)-Hydroxydecanoyl-CoA <=> 3-Oxodecanoyl-CoA. Reaction R04743. No gene is listed for this step.
16) 3-Oxodecanoyl-CoA <=> Octanoyl-CoA + Acetyl-CoA. Octanoyl-CoA + Acetyl-CoA <=> CoA + 3-Oxodecanoyl-CoA (R03778, EC 2.3.1.16). Catalysed by acetyl-CoA acyltransferase: fadI, fadA.
17) Octanoyl-CoA => trans-Oct-2-enoyl-CoA. Octanoyl-CoA + FAD <=> trans-Oct-2-enoyl-CoA + FADH2 (R03777, EC 1.3.99.-). Catalysed by acyl-CoA dehydrogenase: fadE.
18) trans-Oct-2-enoyl-CoA <=> (S)-3-Hydroxyoctanoyl-CoA. (S)-3-Hydroxyoctanoyl-CoA <=> trans-Oct-2-enoyl-CoA + H2O (R04746, EC 4.2.1.17). Catalysed by 3-hydroxyacyl-CoA dehydrogenase / enoyl-CoA hydratase / 3-hydroxybutyryl-CoA epimerase: fadJ; 3-hydroxyacyl-CoA dehydrogenase / enoyl-CoA hydratase / 3-hydroxybutyryl-CoA epimerase / enoyl-CoA isomerase: fadB.
19) (S)-3-Hydroxyoctanoyl-CoA <=> 3-Oxooctanoyl-CoA. (S)-3-Hydroxyoctanoyl-CoA + NAD+ <=> 3-Oxooctanoyl-CoA + NADH + H+ (R04745, EC 1.1.1.35). Catalysed by 3-hydroxyacyl-CoA dehydrogenase / enoyl-CoA hydratase / 3-hydroxybutyryl-CoA epimerase: fadJ; 3-hydroxyacyl-CoA dehydrogenase / enoyl-CoA hydratase / 3-hydroxybutyryl-CoA epimerase / enoyl-CoA isomerase: fadB.
20) 3-Oxooctanoyl-CoA <=> Hexanoyl-CoA + Acetyl-CoA. Hexanoyl-CoA + Acetyl-CoA <=> CoA + 3-Oxooctanoyl-CoA (R04747, EC 2.3.1.16). Catalysed by acetyl-CoA acyltransferase: fadI, fadA.
21) Hexanoyl-CoA => trans-Hex-2-enoyl-CoA. Hexanoyl-CoA + FAD <=> trans-Hex-2-enoyl-CoA + FADH2 (R04751, EC 1.3.99.-). Catalysed by acyl-CoA dehydrogenase: fadE.
22) trans-Hex-2-enoyl-CoA <=> (S)-Hydroxyhexanoyl-CoA. (S)-Hydroxyhexanoyl-CoA <=> trans-Hex-2-enoyl-CoA + H2O (R04749, EC 4.2.1.17). Catalysed by 3-hydroxyacyl-CoA dehydrogenase / enoyl-CoA hydratase / 3-hydroxybutyryl-CoA epimerase: fadJ; 3-hydroxyacyl-CoA dehydrogenase / enoyl-CoA hydratase / 3-hydroxybutyryl-CoA epimerase / enoyl-CoA isomerase: fadB.
23) (S)-Hydroxyhexanoyl-CoA <=> 3-Oxohexanoyl-CoA. (S)-Hydroxyhexanoyl-CoA + NAD+ <=> 3-Oxohexanoyl-CoA + NADH + H+ (R04748, EC 1.1.1.35). Catalysed by 3-hydroxyacyl-CoA dehydrogenase / enoyl-CoA hydratase / 3-hydroxybutyryl-CoA epimerase: fadJ; 3-hydroxyacyl-CoA dehydrogenase / enoyl-CoA hydratase / 3-hydroxybutyryl-CoA epimerase / enoyl-CoA isomerase: fadB.
24) 3-Oxohexanoyl-CoA <=> Butanoyl-CoA + Acetyl-CoA. Acetyl-CoA + Butanoyl-CoA <=> CoA + 3-Oxohexanoyl-CoA (R01177, EC 2.3.1.16, 2.3.1.9). Catalysed by acetyl-CoA C-acetyltransferase: CI104_01615, CI104_17270, CI104_20455; acetyl-CoA acyltransferase: fadI, fadA.
25) Butanoyl-CoA <=> Crotonoyl-CoA. Butanoyl-CoA + FAD <=> FADH2 + Crotonoyl-CoA (R01175, EC 1.3.99.-). Catalysed by acyl-CoA dehydrogenase: fadE.
26) Crotonoyl-CoA <=> (S)-3-Hydroxybutanoyl-CoA. (S)-3-Hydroxybutanoyl-CoA <=> Crotonoyl-CoA + H2O (R03026, EC 4.2.1.17). Catalysed by 3-hydroxyacyl-CoA dehydrogenase / enoyl-CoA hydratase / 3-hydroxybutyryl-CoA epimerase: fadJ; 3-hydroxyacyl-CoA dehydrogenase / enoyl-CoA hydratase / 3-hydroxybutyryl-CoA epimerase / enoyl-CoA isomerase: fadB.
27) (S)-3-Hydroxybutanoyl-CoA <=> Acetoacetyl-CoA. (S)-3-Hydroxybutanoyl-CoA + NAD+ <=> Acetoacetyl-CoA + NADH + H+ (R01975, EC 1.1.1.35). Catalysed by 3-hydroxyacyl-CoA dehydrogenase / enoyl-CoA hydratase / 3-hydroxybutyryl-CoA epimerase: fadJ; 3-hydroxyacyl-CoA dehydrogenase / enoyl-CoA hydratase / 3-hydroxybutyryl-CoA epimerase / enoyl-CoA isomerase: fadB.
28) Acetoacetyl-CoA <=> Acetyl-CoA. 2 Acetyl-CoA <=> CoA + Acetoacetyl-CoA (R00238, EC 2.3.1.16, 2.3.1.9). Catalysed by acetyl-CoA C-acetyltransferase: CI104_01615, CI104_17270, CI104_20455; acetyl-CoA acyltransferase: fadI, fadA.

## Fatty acid biosynthesis, initiation (module M00082, complete in this genome)
1) Acetyl-CoA => Malonyl-CoA. ATP + Acetyl-CoA + HCO3- <=> ADP + Orthophosphate + Malonyl-CoA (R00742, EC 6.4.1.2). Catalysed by acetyl-CoA carboxylase, biotin carboxylase subunit: accC (CI104_02420); acetyl-CoA carboxylase carboxyl transferase subunit alpha: accA (CI104_05375); acetyl-CoA carboxylase carboxyl transferase subunit beta: accD (CI104_17725); acetyl-CoA carboxylase biotin carboxyl carrier protein: accB (CI104_02425).
2) Malonyl-CoA => Malonyl-[acyl-carrier protein]. Malonyl-CoA + Acyl-carrier protein <=> CoA + Malonyl-[acyl-carrier protein] (R01626, EC 2.3.1.39). Catalysed by [acyl-carrier-protein] S-malonyltransferase: fabD (CI104_10530).
3) From the substrate of step 1: Acetyl-CoA => Acetyl-[acyl-carrier protein]. Reaction R01624. No gene is listed for this step.
4) Acetyl-[acyl-carrier protein] + Malonyl-[acyl-carrier protein] => Acetoacetyl-[acp]. Reaction R04355 (CI104_01275, CI104_17780, CI104_01260, CI104_10545, CI104_22840), as in step 1 of module M00083.
Alternative to steps 3-4: Acetyl-CoA + Malonyl-[acyl-carrier protein] => Acetoacetyl-[acp]. Acetyl-CoA + Malonyl-[acyl-carrier protein] <=> Acetoacetyl-[acp] + CoA + CO2 (R10707, EC 2.3.1.180). Catalysed by 3-oxoacyl-[acyl-carrier-protein] synthase III: CI104_10525.

## Further reactions
Hexadecanoic acid => Palmitoyl-CoA. ATP + Hexadecanoic acid + CoA <=> AMP + Palmitoyl-CoA + Diphosphate (R01280, EC 6.2.1.3). Catalysed by long-chain-fatty-acid---CoA ligase: CI104_15065.
Hexadecanoyl-[acp] => 3-Oxostearoyl-[acp]. Hexadecanoyl-[acp] + Malonyl-[acyl-carrier protein] <=> 3-Oxostearoyl-[acp] + Acyl-carrier protein + CO2 (R07762, EC 2.3.1.179, 2.3.1.41). Catalysed by 3-oxoacyl-[acyl-carrier-protein] synthase I: CI104_01275, CI104_17780; 3-oxoacyl-[acyl-carrier-protein] synthase II: CI104_01260, CI104_10545, CI104_22840.
3-Oxostearoyl-[acp] => (3R)-3-Hydroxyoctadecanoyl-[acyl-carrier protein]. 3-Oxostearoyl-[acp] + NADPH + H+ <=> (3R)-3-Hydroxyoctadecanoyl-[acyl-carrier protein] + NADP+ (R07763, EC 1.1.1.100). Catalysed by 3-oxoacyl-[acyl-carrier protein] reductase: CI104_01265, fabG, CI104_20765, CI104_22825.
(3R)-3-Hydroxyoctadecanoyl-[acyl-carrier protein] => (2E)-Octadecenoyl-[acp]. (3R)-3-Hydroxyoctadecanoyl-[acyl-carrier protein] <=> (2E)-Octadecenoyl-[acp] + H2O (R07764, EC 2.3.1.-, 4.2.1.-). Catalysed by 3-hydroxyacyl-[acyl-carrier-protein] dehydratase: fabZ.
(2E)-Octadecenoyl-[acp] => Octadecanoyl-[acyl-carrier protein]. (2E)-Octadecenoyl-[acp] + NADH + H+ <=> Octadecanoyl-[acyl-carrier protein] + NAD+ (R07765, EC 1.3.1.9). Catalysed by enoyl-[acyl-carrier protein] reductase I: CI104_14025.

## Modules complete in this genome
beta-Oxidation, acyl-CoA synthesis (M00086)
Fatty acid biosynthesis, initiation (M00082)
Fatty acid biosynthesis, elongation (M00083)
beta-Oxidation (M00087)
